Carnitine shuttle (endoplasmic reticular) in Homo sapiens
Subsystem of blankName (saracardoso/Metabolic_Models), a genome-scale metabolic model of Homo sapiens. It holds 131 reactions and 7 genes.

- CoA + O-acetylcarnitine <=> acetyl-CoA + L-carnitine in the endoplasmic reticulum. MAR02780 (EC 2.3.1.7), encoded by CRAT. PMID 14598172, 2351134, 6361812, 8132483.
- L-carnitine [cytosol] + O-acetylcarnitine [endoplasmic reticulum] <=> L-carnitine [endoplasmic reticulum] + O-acetylcarnitine [cytosol]. MAR02778, encoded by SLC22A5. PMID 14598172, 18406340, 6361812, 8132483, 1735445, 1988962, 2351134, 2355017, 7892212.
- L-carnitine [cytosol] + malonyl-carnitin [endoplasmic reticulum] <=> L-carnitine [endoplasmic reticulum] + malonyl-carnitin [cytosol]. MAR02783, encoded by SLC25A20 or SLC25A29. PMID 14598172, 18406340, 6361812, 8132483, 1735445, 1988962, 2351134, 2355017, 7892212.
- CoA + malonyl-carnitin <=> L-carnitine + malonyl-CoA in the endoplasmic reticulum. MAR02785 (EC 2.3.1.7), encoded by CRAT. PMID 1735445, 1988962, 2355017, 6361812, 7892212.
- dodecanoylcarnitine [endoplasmic reticulum] + L-carnitine [cytosol] <=> dodecanoylcarnitine [cytosol] + L-carnitine [endoplasmic reticulum]. MAR02787, encoded by SLC22A5.
- CoA + dodecanoylcarnitine <=> lauroyl-CoA + L-carnitine in the endoplasmic reticulum. MAR02788 (EC 2.3.1.7), encoded by CRAT.
- L-carnitine [cytosol] + tridecanoylcarnitine [endoplasmic reticulum] <=> L-carnitine [endoplasmic reticulum] + tridecanoylcarnitine [cytosol]. MAR02789, encoded by SLC22A5.
- CoA + tridecanoylcarnitine <=> L-carnitine + tridecanoyl-CoA in the endoplasmic reticulum. MAR02790 (EC 2.3.1.7), encoded by CRAT.
- L-carnitine [cytosol] + tetradecanoylcarnitine [endoplasmic reticulum] <=> L-carnitine [endoplasmic reticulum] + tetradecanoylcarnitine [cytosol]. MAR02791, encoded by SLC22A5.
- CoA + tetradecanoylcarnitine <=> L-carnitine + myristoyl-CoA in the endoplasmic reticulum. MAR02792 (EC 2.3.1.7), encoded by CRAT.
- L-carnitine [cytosol] + tetradecenoylcarnitine(5) [endoplasmic reticulum] <=> L-carnitine [endoplasmic reticulum] + tetradecenoylcarnitine(5) [cytosol]. MAR02793, encoded by SLC22A5.
- (9E)-tetradecenoyl-CoA + L-carnitine <=> CoA + tetradecenoylcarnitine(5) in the endoplasmic reticulum. MAR02794 (EC 2.3.1.7), encoded by CRAT.
- L-carnitine [cytosol] + tetradecenoylcarnitine(7) [endoplasmic reticulum] <=> L-carnitine [endoplasmic reticulum] + tetradecenoylcarnitine(7) [cytosol]. MAR02795, encoded by SLC22A5.
- (7Z)-tetradecenoyl-CoA + L-carnitine <=> CoA + tetradecenoylcarnitine(7) in the endoplasmic reticulum. MAR02796 (EC 2.3.1.7), encoded by CRAT.
- L-carnitine [cytosol] + tetradecenoylcarnitine(9) [endoplasmic reticulum] <=> L-carnitine [endoplasmic reticulum] + tetradecenoylcarnitine(9) [cytosol]. MAR02797, encoded by SLC22A5.
- 5-tetradecenoyl-CoA + L-carnitine <=> CoA + tetradecenoylcarnitine(9) in the endoplasmic reticulum. MAR02798 (EC 2.3.1.7), encoded by CRAT.
- L-carnitine [cytosol] + pentadecanoylcarnitine [endoplasmic reticulum] <=> L-carnitine [endoplasmic reticulum] + pentadecanoylcarnitine [cytosol]. MAR02799, encoded by SLC22A5.
- CoA + pentadecanoylcarnitine <=> L-carnitine + pentadecanoyl-CoA in the endoplasmic reticulum. MAR02800 (EC 2.3.1.7), encoded by CRAT.
- L-carnitine [cytosol] + L-palmitoylcarnitine [endoplasmic reticulum] <=> L-carnitine [endoplasmic reticulum] + L-palmitoylcarnitine [cytosol]. MAR02801, encoded by SLC22A5. PMID 14598172, 18406340, 6361812, 8132483, 1735445, 1988962, 2351134, 2355017, 7892212, 9399886.
- CoA + L-palmitoylcarnitine <=> L-carnitine + palmitoyl-CoA in the endoplasmic reticulum. MAR02803 (EC 2.3.1.7), encoded by CRAT. PMID 1735445, 1988962, 2355017, 6361812, 7892212, 7711730.
- hexadecenoylcarnitine(9) [endoplasmic reticulum] + L-carnitine [cytosol] <=> hexadecenoylcarnitine(9) [cytosol] + L-carnitine [endoplasmic reticulum]. MAR02805, encoded by SLC22A5.
- 7-hexadecenoyl-CoA + L-carnitine <=> CoA + hexadecenoylcarnitine(9) in the endoplasmic reticulum. MAR02806 (EC 2.3.1.7), encoded by CRAT.
- L-carnitine [cytosol] + palmitoleoyl-carnitine [endoplasmic reticulum] <=> L-carnitine [endoplasmic reticulum] + palmitoleoyl-carnitine [cytosol]. MAR02807, encoded by SLC22A5. PMID 14598172, 18406340, 6361812, 8132483, 1735445, 1988962, 2351134, 2355017, 7892212.
- CoA + palmitoleoyl-carnitine <=> L-carnitine + palmitoleoyl-CoA in the endoplasmic reticulum. MAR02809 (EC 2.3.1.7), encoded by CRAT. PMID 1735445, 1988962, 2355017, 6361812, 7892212.
- heptadecanoylcarnitine [endoplasmic reticulum] + L-carnitine [cytosol] <=> heptadecanoylcarnitine [cytosol] + L-carnitine [endoplasmic reticulum]. MAR02811, encoded by SLC22A5.
- CoA + heptadecanoylcarnitine <=> heptadecanoyl-CoA + L-carnitine in the endoplasmic reticulum. MAR02812 (EC 2.3.1.7), encoded by CRAT.
- heptadecenoylcarnitine(7) [endoplasmic reticulum] + L-carnitine [cytosol] <=> heptadecenoylcarnitine(7) [cytosol] + L-carnitine [endoplasmic reticulum]. MAR02813, encoded by SLC22A5.
- (10Z)-heptadecenoyl-CoA + L-carnitine <=> CoA + heptadecenoylcarnitine(7) in the endoplasmic reticulum. MAR02814 (EC 2.3.1.7), encoded by CRAT.
- heptadecenoylcarnitine(8) [endoplasmic reticulum] + L-carnitine [cytosol] <=> heptadecenoylcarnitine(8) [cytosol] + L-carnitine [endoplasmic reticulum]. MAR02815, encoded by SLC22A5.
- 9-heptadecenoyl-CoA + L-carnitine <=> CoA + heptadecenoylcarnitine(8) in the endoplasmic reticulum. MAR02816 (EC 2.3.1.7), encoded by CRAT.
- L-carnitine [cytosol] + stearoylcarnitine [endoplasmic reticulum] <=> L-carnitine [endoplasmic reticulum] + stearoylcarnitine [cytosol]. MAR02817, encoded by SLC22A5.
- CoA + stearoylcarnitine <=> L-carnitine + stearoyl-CoA in the endoplasmic reticulum. MAR02819 (EC 2.3.1.7), encoded by CRAT.
- L-carnitine [cytosol] + octadecenoylcarnitine(5) [endoplasmic reticulum] <=> L-carnitine [endoplasmic reticulum] + octadecenoylcarnitine(5) [cytosol]. MAR02821, encoded by SLC22A5.
- (13Z)-octadecenoyl-CoA + L-carnitine <=> CoA + octadecenoylcarnitine(5) in the endoplasmic reticulum. MAR02822 (EC 2.3.1.7), encoded by CRAT.
- L-carnitine [cytosol] + octadecenoylcarnitine(7) [endoplasmic reticulum] <=> L-carnitine [endoplasmic reticulum] + octadecenoylcarnitine(7) [cytosol]. MAR02823, encoded by SLC22A5.
- CoA + octadecenoylcarnitine(7) <=> cis-vaccenoyl-CoA + L-carnitine in the endoplasmic reticulum. MAR02824 (EC 2.3.1.7), encoded by CRAT.
- L-carnitine [endoplasmic reticulum] + L-oleoylcarnitine [cytosol] => L-carnitine [cytosol] + L-oleoylcarnitine [endoplasmic reticulum]. MAR02825, encoded by SLC22A5. PMID 14598172, 18406340, 6361812, 8132483, 1735445, 1988962, 2351134, 2355017, 7892212.
- L-carnitine [cytosol] + octadecenoylcarnitine(11) [endoplasmic reticulum] <=> L-carnitine [endoplasmic reticulum] + octadecenoylcarnitine(11) [cytosol]. MAR02831, encoded by SLC22A5.
- CoA + L-oleoylcarnitine <=> L-carnitine + oleoyl-CoA in the endoplasmic reticulum. MAR02827 (EC 2.3.1.7), encoded by CRAT. PMID 1735445, 1988962, 2355017, 6361812, 7892212.
- (9E)-octadecenoylcarnitine [cytosol] + L-carnitine [endoplasmic reticulum] => (9E)-octadecenoylcarnitine [endoplasmic reticulum] + L-carnitine [cytosol]. MAR02829, encoded by SLC22A5.
- (9E)-octadecenoylcarnitine + CoA => (9E)-octadecenoyl-CoA + L-carnitine in the endoplasmic reticulum. MAR02830 (EC 2.3.1.7), encoded by CRAT.
- (7Z)-octadecenoyl-CoA + L-carnitine <=> CoA + octadecenoylcarnitine(11) in the endoplasmic reticulum. MAR02832 (EC 2.3.1.7), encoded by CRAT.
- (6Z,9Z)-octadecadienoylcarnitine [cytosol] + L-carnitine [endoplasmic reticulum] => (6Z,9Z)-octadecadienoylcarnitine [endoplasmic reticulum] + L-carnitine [cytosol]. MAR02833, encoded by SLC22A5.
- (6Z,9Z)-octadecadienoylcarnitine + CoA => (6Z,9Z)-octadecadienoyl-CoA + L-carnitine in the endoplasmic reticulum. MAR02834 (EC 2.3.1.7), encoded by CRAT.
- L-carnitine [cytosol] + nonadecanoylcarnitine [endoplasmic reticulum] <=> L-carnitine [endoplasmic reticulum] + nonadecanoylcarnitine [cytosol]. MAR02835, encoded by SLC22A5.
- CoA + nonadecanoylcarnitine <=> L-carnitine + nonadecanoyl-CoA in the endoplasmic reticulum. MAR02836 (EC 2.3.1.7), encoded by CRAT.
- eicosanoylcarnitine [endoplasmic reticulum] + L-carnitine [cytosol] <=> eicosanoylcarnitine [cytosol] + L-carnitine [endoplasmic reticulum]. MAR02837, encoded by SLC22A5.
- CoA + eicosanoylcarnitine <=> eicosanoyl-CoA + L-carnitine in the endoplasmic reticulum. MAR02838 (EC 2.3.1.7), encoded by CRAT.
- eicosenoylcarnitine(9) [endoplasmic reticulum] + L-carnitine [cytosol] <=> eicosenoylcarnitine(9) [cytosol] + L-carnitine [endoplasmic reticulum]. MAR02839, encoded by SLC22A5.
- (11Z)-eicosenoyl-CoA + L-carnitine <=> CoA + eicosenoylcarnitine(9) in the endoplasmic reticulum. MAR02840 (EC 2.3.1.7), encoded by CRAT.
- eicosenoylcarnitine(11) [endoplasmic reticulum] + L-carnitine [cytosol] <=> eicosenoylcarnitine(11) [cytosol] + L-carnitine [endoplasmic reticulum]. MAR02841, encoded by SLC22A5.
- 9-eicosenoyl-CoA + L-carnitine <=> CoA + eicosenoylcarnitine(11) in the endoplasmic reticulum. MAR02842 (EC 2.3.1.7), encoded by CRAT.
- eicosenoylcarnitine(7) [endoplasmic reticulum] + L-carnitine [cytosol] <=> eicosenoylcarnitine(7) [cytosol] + L-carnitine [endoplasmic reticulum]. MAR02843, encoded by SLC22A5.
- (13Z)-eicosenoyl-CoA + L-carnitine <=> CoA + eicosenoylcarnitine(7) in the endoplasmic reticulum. MAR02844 (EC 2.3.1.7), encoded by CRAT.
- (8Z,11Z)-eicosadienoylcarnitine [cytosol] + L-carnitine [endoplasmic reticulum] <=> (8Z,11Z)-eicosadienoylcarnitine [endoplasmic reticulum] + L-carnitine [cytosol]. MAR02845, encoded by SLC22A5.
- (8Z,11Z)-eicosadienoyl-CoA + L-carnitine <=> (8Z,11Z)-eicosadienoylcarnitine + CoA in the endoplasmic reticulum. MAR02846 (EC 2.3.1.7), encoded by CRAT.
- (5Z,8Z,11Z)-eicosatrienoylcarnitine [cytosol] + L-carnitine [endoplasmic reticulum] <=> (5Z,8Z,11Z)-eicosatrienoylcarnitine [endoplasmic reticulum] + L-carnitine [cytosol]. MAR02847, encoded by SLC22A5.
- (5Z,8Z,11Z)-eicosatrienoyl-CoA + L-carnitine <=> (5Z,8Z,11Z)-eicosatrienoylcarnitine + CoA in the endoplasmic reticulum. MAR02848 (EC 2.3.1.7), encoded by CRAT.
- heneicosanoylcarnitine [endoplasmic reticulum] + L-carnitine [cytosol] <=> heneicosanoylcarnitine [cytosol] + L-carnitine [endoplasmic reticulum]. MAR02849, encoded by SLC22A5.
- CoA + heneicosanoylcarnitine <=> heneicosanoyl-CoA + L-carnitine in the endoplasmic reticulum. MAR02850 (EC 2.3.1.7), encoded by CRAT.
- docosanoylcarnitine [endoplasmic reticulum] + L-carnitine [cytosol] <=> docosanoylcarnitine [cytosol] + L-carnitine [endoplasmic reticulum]. MAR02851, encoded by SLC22A5.
- CoA + docosanoylcarnitine <=> docosanoyl-CoA + L-carnitine in the endoplasmic reticulum. MAR02852 (EC 2.3.1.7), encoded by CRAT.
- docosenoylcarnitine [endoplasmic reticulum] + L-carnitine [cytosol] <=> docosenoylcarnitine [cytosol] + L-carnitine [endoplasmic reticulum]. MAR02853, encoded by SLC22A5.
- (13Z)-docosenoyl-CoA + L-carnitine <=> CoA + docosenoylcarnitine in the endoplasmic reticulum. MAR02854 (EC 2.3.1.7), encoded by CRAT.
- docosenoylcarnitine(11) [endoplasmic reticulum] + L-carnitine [cytosol] <=> docosenoylcarnitine(11) [cytosol] + L-carnitine [endoplasmic reticulum]. MAR02855, encoded by SLC22A5.
- (11Z)-docosenoyl-CoA + L-carnitine <=> CoA + docosenoylcarnitine(11) in the endoplasmic reticulum. MAR02856 (EC 2.3.1.7), encoded by CRAT.
- L-carnitine [cytosol] + octadecatrienoylcarnitine [endoplasmic reticulum] <=> L-carnitine [endoplasmic reticulum] + octadecatrienoylcarnitine [cytosol]. MAR02857, encoded by SLC22A5.
- CoA + octadecatrienoylcarnitine <=> L-carnitine + linolenoyl-CoA in the endoplasmic reticulum. MAR02859 (EC 2.3.1.7), encoded by CRAT.
- (6Z,9Z,12Z,15Z)-octadecatetraenoylcarnitine [cytosol] + L-carnitine [endoplasmic reticulum] <=> (6Z,9Z,12Z,15Z)-octadecatetraenoylcarnitine [endoplasmic reticulum] + L-carnitine [cytosol]. MAR02861, encoded by SLC22A5.
- (6Z,9Z,12Z,15Z)-octadecatetraenoyl-CoA + L-carnitine <=> (6Z,9Z,12Z,15Z)-octadecatetraenoylcarnitine + CoA in the endoplasmic reticulum. MAR02862 (EC 2.3.1.7), encoded by CRAT.
- (8Z,11Z,14Z,17Z)-eicosatetraenoylcarnitine [cytosol] + L-carnitine [endoplasmic reticulum] <=> (8Z,11Z,14Z,17Z)-eicosatetraenoylcarnitine [endoplasmic reticulum] + L-carnitine [cytosol]. MAR02863, encoded by SLC22A5.
- (8Z,11Z,14Z,17Z)-eicosatetraenoyl-CoA + L-carnitine <=> (8Z,11Z,14Z,17Z)-eicosatetraenoylcarnitine + CoA in the endoplasmic reticulum. MAR02864 (EC 2.3.1.7), encoded by CRAT.
- (5Z,8Z,11Z,14Z,17Z)-eicosapentaenoylcarnitine [cytosol] + L-carnitine [endoplasmic reticulum] <=> (5Z,8Z,11Z,14Z,17Z)-eicosapentaenoylcarnitine [endoplasmic reticulum] + L-carnitine [cytosol]. MAR02865, encoded by SLC22A5.
- (5Z,8Z,11Z,14Z,17Z)-eicosapentaenoyl-CoA + L-carnitine <=> (5Z,8Z,11Z,14Z,17Z)-eicosapentaenoylcarnitine + CoA in the endoplasmic reticulum. MAR02866 (EC 2.3.1.7), encoded by CRAT.
- (7Z,10Z,13Z,16Z,19Z)-docosapentaenoylcarnitine [cytosol] + L-carnitine [endoplasmic reticulum] <=> (7Z,10Z,13Z,16Z,19Z)-docosapentaenoylcarnitine [endoplasmic reticulum] + L-carnitine [cytosol]. MAR02867, encoded by SLC22A5.
- (7Z,10Z,13Z,16Z,19Z)-docosapentaenoyl-CoA + L-carnitine <=> (7Z,10Z,13Z,16Z,19Z)-docosapentaenoylcarnitine + CoA in the endoplasmic reticulum. MAR02868 (EC 2.3.1.7), encoded by CRAT.
- docosahexaenoylcarnitine [endoplasmic reticulum] + L-carnitine [cytosol] <=> docosahexaenoylcarnitine [cytosol] + L-carnitine [endoplasmic reticulum]. MAR02869, encoded by SLC22A5.
- (4Z,7Z,10Z,13Z,16Z,19Z)-docosahexaenoyl-CoA + L-carnitine <=> CoA + docosahexaenoylcarnitine in the endoplasmic reticulum. MAR02870 (EC 2.3.1.7), encoded by CRAT.
- (11Z,14Z,17Z)-eicosatrienoylcarnitine [cytosol] + L-carnitine [endoplasmic reticulum] <=> (11Z,14Z,17Z)-eicosatrienoylcarnitine [endoplasmic reticulum] + L-carnitine [cytosol]. MAR02871, encoded by SLC22A5.
- (11Z,14Z,17Z)-eicosatrienoyl-CoA + L-carnitine <=> (11Z,14Z,17Z)-eicosatrienoylcarnitine + CoA in the endoplasmic reticulum. MAR02872 (EC 2.3.1.7), encoded by CRAT.
- 13,16,19-docosatrienoylcarnitine [cytosol] + L-carnitine [endoplasmic reticulum] <=> 13,16,19-docosatrienoylcarnitine [endoplasmic reticulum] + L-carnitine [cytosol]. MAR02873, encoded by SLC22A5.
- 13,16,19-docosatrienoyl-CoA + L-carnitine <=> 13,16,19-docosatrienoylcarnitine + CoA in the endoplasmic reticulum. MAR02874 (EC 2.3.1.7), encoded by CRAT.
- 10,13,16,19-docosatetraenoylcarnitine [cytosol] + L-carnitine [endoplasmic reticulum] <=> 10,13,16,19-docosatetraenoylcarnitine [endoplasmic reticulum] + L-carnitine [cytosol]. MAR02875, encoded by SLC22A5.
- 10,13,16,19-docosatetraenoyl-CoA + L-carnitine <=> 10,13,16,19-docosatetraenoylcarnitine + CoA in the endoplasmic reticulum. MAR02876 (EC 2.3.1.7), encoded by CRAT.
- 12,15,18,21-tetracosatetraenoylcarnitine [cytosol] + L-carnitine [endoplasmic reticulum] <=> 12,15,18,21-tetracosatetraenoylcarnitine [endoplasmic reticulum] + L-carnitine [cytosol]. MAR02878, encoded by SLC22A5.
- 12,15,18,21-tetracosatetraenoyl-CoA + L-carnitine <=> 12,15,18,21-tetracosatetraenoylcarnitine + CoA in the endoplasmic reticulum. MAR02879 (EC 2.3.1.7), encoded by CRAT.
- L-carnitine [cytosol] + linoleic-carnitine [endoplasmic reticulum] <=> L-carnitine [endoplasmic reticulum] + linoleic-carnitine [cytosol]. MAR02880, encoded by SLC22A5.
- CoA + linoleic-carnitine <=> L-carnitine + linoleoyl-CoA in the endoplasmic reticulum. MAR02882 (EC 2.3.1.7), encoded by CRAT.
- gamma-linolenoylcarnitine [endoplasmic reticulum] + L-carnitine [cytosol] <=> gamma-linolenoylcarnitine [cytosol] + L-carnitine [endoplasmic reticulum]. MAR02884, encoded by SLC22A5.
- CoA + gamma-linolenoylcarnitine <=> gamma-linolenoyl-CoA + L-carnitine in the endoplasmic reticulum. MAR02886 (EC 2.3.1.7), encoded by CRAT.
- eicosatrienoylcarnitine [endoplasmic reticulum] + L-carnitine [cytosol] <=> eicosatrienoylcarnitine [cytosol] + L-carnitine [endoplasmic reticulum]. MAR02888, encoded by SLC22A5.
- CoA + eicosatrienoylcarnitine <=> dihomo-gamma-linolenoyl-CoA + L-carnitine in the endoplasmic reticulum. MAR02890 (EC 2.3.1.7), encoded by CRAT.
- arachidonyl-carnitine [endoplasmic reticulum] + L-carnitine [cytosol] <=> arachidonyl-carnitine [cytosol] + L-carnitine [endoplasmic reticulum]. MAR02892, encoded by SLC22A5.
- arachidonyl-carnitine + CoA <=> arachidonyl-CoA + L-carnitine in the endoplasmic reticulum. MAR02894 (EC 2.3.1.7), encoded by CRAT.
- L-carnitine [cytosol] + ocosatetraenoylcarnitine [endoplasmic reticulum] <=> L-carnitine [endoplasmic reticulum] + ocosatetraenoylcarnitine [cytosol]. MAR02896, encoded by SLC22A5.
- (7Z,10Z,13Z,16Z)-docosatetraenoyl-CoA + L-carnitine <=> CoA + ocosatetraenoylcarnitine in the endoplasmic reticulum. MAR02897 (EC 2.3.1.7), encoded by CRAT.
- (4Z,7Z,10Z,13Z,16Z)-docosapentaenoylcarnitine [cytosol] + L-carnitine [endoplasmic reticulum] <=> (4Z,7Z,10Z,13Z,16Z)-docosapentaenoylcarnitine [endoplasmic reticulum] + L-carnitine [cytosol]. MAR02898, encoded by SLC22A5.
- (4Z,7Z,10Z,13Z,16Z)-docosapentaenoyl-CoA + L-carnitine <=> (4Z,7Z,10Z,13Z,16Z)-docosapentaenoylcarnitine + CoA in the endoplasmic reticulum. MAR02899 (EC 2.3.1.7), encoded by CRAT.
- eicosadienoylcarnitine [endoplasmic reticulum] + L-carnitine [cytosol] <=> eicosadienoylcarnitine [cytosol] + L-carnitine [endoplasmic reticulum]. MAR02900, encoded by SLC22A5.
- (11Z,14Z)-eicosadienoyl-CoA + L-carnitine <=> CoA + eicosadienoylcarnitine in the endoplasmic reticulum. MAR02901 (EC 2.3.1.7), encoded by CRAT.
- (13Z,16Z)-docosadienoylcarnitine [cytosol] + L-carnitine [endoplasmic reticulum] <=> (13Z,16Z)-docosadienoylcarnitine [endoplasmic reticulum] + L-carnitine [cytosol]. MAR02902, encoded by SLC22A5.
- (13Z,16Z)-docosadienoyl-CoA + L-carnitine <=> (13Z,16Z)-docosadienoylcarnitine + CoA + H+ in the endoplasmic reticulum. MAR02903 (EC 2.3.1.7), encoded by CRAT.
- 10,13,16-docosatrienoylcarnitine [cytosol] + L-carnitine [endoplasmic reticulum] <=> 10,13,16-docosatrienoylcarnitine [endoplasmic reticulum] + L-carnitine [cytosol]. MAR02904, encoded by SLC22A5.
- 10,13,16-docosatrienoyl-CoA + L-carnitine <=> 10,13,16-docosatrienoylcarnitine + CoA in the endoplasmic reticulum. MAR02905 (EC 2.3.1.7), encoded by CRAT.
- CoA + tricosanoylcarnitine <=> L-carnitine + tricosanoyl-CoA in the cytosol. MAR02906 (EC 2.3.1.21), encoded by CPT1A or CPT1C or CPT1B.
- L-carnitine [cytosol] + tricosanoylcarnitine [endoplasmic reticulum] <=> L-carnitine [endoplasmic reticulum] + tricosanoylcarnitine [cytosol]. MAR02907, encoded by SLC22A5.
- CoA + tricosanoylcarnitine <=> L-carnitine + tricosanoyl-CoA in the endoplasmic reticulum. MAR02908 (EC 2.3.1.7), encoded by CRAT.
- L-carnitine [cytosol] + tetracosanoylcarnitine [endoplasmic reticulum] <=> L-carnitine [endoplasmic reticulum] + tetracosanoylcarnitine [cytosol]. MAR02910, encoded by SLC22A5.
- CoA + tetracosanoylcarnitine <=> L-carnitine + tetracosanoyl-CoA in the endoplasmic reticulum. MAR02911 (EC 2.3.1.7), encoded by CRAT.
- (15Z)-tetracosenoylcarnitine [cytosol] + L-carnitine [endoplasmic reticulum] <=> (15Z)-tetracosenoylcarnitine [endoplasmic reticulum] + L-carnitine [cytosol]. MAR02913, encoded by SLC22A5.
- (15Z)-tetracosenoyl-CoA + L-carnitine <=> (15Z)-tetracosenoylcarnitine + CoA in the endoplasmic reticulum. MAR02914 (EC 2.3.1.7), encoded by CRAT.
- CoA + tetracosanoylcarnitine <=> L-carnitine + tetracosanoyl-CoA in the cytosol. MAR02909 (EC 2.3.1.21), encoded by CPT1A or CPT1C or CPT1B.
- (15Z)-tetracosenoyl-CoA + L-carnitine <=> (15Z)-tetracosenoylcarnitine + CoA in the cytosol. MAR02912 (EC 2.3.1.21), encoded by CPT1A or CPT1C or CPT1B.
- CoA + hexacosanoylcarnitine <=> hexacosanoyl-CoA + L-carnitine in the cytosol. MAR02915 (EC 2.3.1.21), encoded by CPT1A or CPT1C or CPT1B.
- hexacosanoylcarnitine [endoplasmic reticulum] + L-carnitine [cytosol] <=> hexacosanoylcarnitine [cytosol] + L-carnitine [endoplasmic reticulum]. MAR02916, encoded by SLC22A5.
- CoA + hexacosanoylcarnitine <=> hexacosanoyl-CoA + L-carnitine in the endoplasmic reticulum. MAR02917 (EC 2.3.1.7), encoded by CRAT.
- hexacosenoylcarnitine [endoplasmic reticulum] + L-carnitine [cytosol] <=> hexacosenoylcarnitine [cytosol] + L-carnitine [endoplasmic reticulum]. MAR02919, encoded by SLC22A5.
- CoA + hexacosenoylcarnitine <=> hexacosenoyl-CoA + L-carnitine in the cytosol. MAR02918 (EC 2.3.1.21), encoded by CPT1A or CPT1C or CPT1B.
- (9Z,12Z,15Z,18Z,21Z)-tetracosapentaenoyl-CoA + L-carnitine <=> (9Z,12Z,15Z,18Z,21Z)-tetracosapentaenoylcarnitine + CoA in the cytosol. MAR02921 (EC 2.3.1.21), encoded by CPT1A or CPT1C or CPT1B.
- (9Z,12Z,15Z,18Z,21Z)-tetracosapentaenoylcarnitine [cytosol] + L-carnitine [endoplasmic reticulum] <=> (9Z,12Z,15Z,18Z,21Z)-tetracosapentaenoylcarnitine [endoplasmic reticulum] + L-carnitine [cytosol]. MAR02922, encoded by SLC22A5.
- (9Z,12Z,15Z,18Z,21Z)-tetracosapentaenoyl-CoA + L-carnitine <=> (9Z,12Z,15Z,18Z,21Z)-tetracosapentaenoylcarnitine + CoA in the endoplasmic reticulum. MAR02923 (EC 2.3.1.7), encoded by CRAT.
- (9Z,12Z,15Z,18Z)-tetracosatetraenoyl-CoA + L-carnitine <=> (9Z,12Z,15Z,18Z)-tetracosatetraenoylcarnitine + CoA in the cytosol. MAR02924 (EC 2.3.1.21), encoded by CPT1A or CPT1C or CPT1B.
- (9Z,12Z,15Z,18Z)-tetracosatetraenoylcarnitine [cytosol] + L-carnitine [endoplasmic reticulum] <=> (9Z,12Z,15Z,18Z)-tetracosatetraenoylcarnitine [endoplasmic reticulum] + L-carnitine [cytosol]. MAR02925, encoded by SLC22A5.
- (9Z,12Z,15Z,18Z)-tetracosatetraenoyl-CoA + L-carnitine <=> (9Z,12Z,15Z,18Z)-tetracosatetraenoylcarnitine + CoA in the endoplasmic reticulum. MAR02926 (EC 2.3.1.7), encoded by CRAT.
- (6Z,9Z,12Z,15Z,18Z)-tetracosapentaenoyl-CoA + L-carnitine <=> (6Z,9Z,12Z,15Z,18Z)-tetracosapentaenoylcarnitine + CoA in the cytosol. MAR02927 (EC 2.3.1.21), encoded by CPT1A or CPT1C or CPT1B.
- (6Z,9Z,12Z,15Z,18Z)-tetracosapentaenoylcarnitine [cytosol] + L-carnitine [endoplasmic reticulum] <=> (6Z,9Z,12Z,15Z,18Z)-tetracosapentaenoylcarnitine [endoplasmic reticulum] + L-carnitine [cytosol]. MAR02928, encoded by SLC22A5.
- (6Z,9Z,12Z,15Z,18Z)-tetracosapentaenoyl-CoA + L-carnitine <=> (6Z,9Z,12Z,15Z,18Z)-tetracosapentaenoylcarnitine + CoA in the endoplasmic reticulum. MAR02929 (EC 2.3.1.7), encoded by CRAT.
- (6Z,9Z,12Z,15Z,18Z,21Z)-tetracosahexaenoyl-CoA + L-carnitine <=> (6Z,9Z,12Z,15Z,18Z,21Z)-tetracosahexaenoylcarnitine + CoA in the cytosol. MAR02930 (EC 2.3.1.21), encoded by CPT1A or CPT1C or CPT1B.
- (6Z,9Z,12Z,15Z,18Z,21Z)-tetracosahexaenoylcarnitine [cytosol] + L-carnitine [endoplasmic reticulum] <=> (6Z,9Z,12Z,15Z,18Z,21Z)-tetracosahexaenoylcarnitine [endoplasmic reticulum] + L-carnitine [cytosol]. MAR02931, encoded by SLC22A5.
- (6Z,9Z,12Z,15Z,18Z,21Z)-tetracosahexaenoyl-CoA + L-carnitine <=> (6Z,9Z,12Z,15Z,18Z,21Z)-tetracosahexaenoylcarnitine + CoA in the endoplasmic reticulum. MAR02932 (EC 2.3.1.7), encoded by CRAT.
- CoA + hexacosenoylcarnitine <=> hexacosenoyl-CoA + L-carnitine in the endoplasmic reticulum. MAR02920 (EC 2.3.1.7), encoded by CRAT.

Genes: SLC22A5, CRAT, SLC25A20, SLC25A29, CPT1A, CPT1C, CPT1B